Glyoxylate and dicarboxylate metabolism in Thermoanaerobacterium thermosaccharolyticum M0795
Subsystem of Path2Models BMID000000142258, a genome-scale metabolic model of Thermoanaerobacterium thermosaccharolyticum M0795. It holds 11 reactions and 12 genes.
The model assigns no subsystems; reactions are grouped by the KEGG pathway of their KEGG reaction, so a group may be only a fragment of its pathway. Arrows are two-way because the pipeline did not curate directions.

- H2O + cis-aconitate(3-) <=> isocitrate(3-) in the intracellular. isocitrate hydro-lyase (cis-aconitate-forming) (EC 4.2.1.3), encoded by Thethe_02307. KEGG R01900.
- H2O + cis-aconitate(3-) <=> citrate in the intracellular. citrate hydro-lyase (cis-aconitate-forming) (EC 4.2.1.3, 4.2.1.4), encoded by Thethe_02307. KEGG R01325.
- CoA + acetoacetyl-CoA(4-) <=> 2 acetyl-CoA(4-) in the intracellular. Acetyl-CoA:acetyl-CoA C-acetyltransferase (EC 2.3.1.16, 2.3.1.9), encoded by Thethe_01663. KEGG R00238.
- H(+) + L-glutamine zwitterion + ADP + phosphate <=> NH4(+) + ATP + L-glutamate in the intracellular. L-Glutamate:ammonia ligase (ADP-forming) (EC 6.3.1.2), encoded by Thethe_01015 or Thethe_01165. KEGG R00253.
- glycine + (6S)-5,6,7,8-tetrahydrofolate + NAD(+) <=> NADH(2-) + CO(2) + NH4(+) + (6R)-5,10-methylenetetrahydrofolate in the intracellular. glycine synthase (EC 1.4.4.2, 1.8.1.4, 2.1.2.10), encoded by Thethe_01959 or Thethe_01958. KEGG R01221.
- (6R)-5,10-methylenetetrahydrofolate + H2O + glycine <=> L-serine + (6S)-5,6,7,8-tetrahydrofolate in the intracellular. 5,10-Methylenetetrahydrofolate:glycine hydroxymethyltransferase (EC 2.1.2.1), encoded by Thethe_00566 or Thethe_01958. KEGG R00945.
- L-serine + glyoxylate <=> glycine + 3-hydroxypyruvate in the intracellular. L-Serine:glyoxylate aminotransferase (EC 2.6.1.45), encoded by Thethe_00566. KEGG R00588.
- H(+) + 3-phospho-D-glycerate + ADP <=> D-glycerate + ATP in the intracellular. ATP:(R)-glycerate 3-phosphotransferase (EC 2.7.1.31), encoded by Thethe_02636. KEGG R01514.
- H(+) + L-kynurenine zwitterion + formate <=> N-formyl-L-kynurenine zwitterion + H2O in the intracellular. N-Formyl-L-kynurenine amidohydrolase (EC 3.5.1.9), encoded by Thethe_01640. KEGG R01959.
- pyruvate + glyoxylate <=> 4-hydroxy-2-oxoglutarate(2-) in the intracellular. 4-hydroxy-2-oxoglutarate glyoxylate-lyase (pyruvate-forming) (EC 4.1.1.3, 4.1.2.14, 4.1.3.16), encoded by Thethe_01917 or Thethe_02532. KEGG R00470.
- H2O + crotonoyl-CoA(4-) <=> (R)-3-hydroxybutanoyl-CoA(4-) in the intracellular. (3R)-3-Hydroxybutanoyl-CoA hydro-lyase (EC 1.1.1.36, 4.2.1.55), encoded by Thethe_01668. KEGG R03027.